EMBL GEMs Enterorhabdus caecimuris B7: Histidine metabolism
Organism: Enterorhabdus caecimuris B7
10 reactions and 9 genes.
The model file names no subsystems; reactions are grouped by the subsystem or pathway that their identifiers have in BiGG, VMH, KEGG or MetaCyc, so a group may be only a fragment of its pathway.

1. N-Formyl-L-glutamate amidohydrolase (NFORGLUAH), EC 3.5.1.68
   H2O + N-Formyl-L-glutamate -> Formate + L-Glutamate + 2 H+  (cytosol)

2. Histidinol-phosphate transaminase (HSTPT), EC 2.6.1.9
   L-Glutamate + 3-(Imidazol-4-yl)-2-oxopropyl phosphate -> 2-Oxoglutarate + L-Histidinol phosphate  (cytosol)
   Genes: hisC [WP_016309079_1]

3. Histidinol-phosphatase (HISTP), EC 3.1.3.15
   H2O + L-Histidinol phosphate -> L-Histidinol + Phosphate  (cytosol)
   Genes: hisB [WP_016309078_1]

4. Histidinol dehydrogenase (HISTD), EC 1.1.1.23
   H2O + L-Histidinol + 2 NAD+ -> 3 H+ + L-Histidine + 2 NADH  (cytosol)
   Genes: WP_031324967.1

5. 1-(5-phosphoribosyl)-5-[(5-phosphoribosylamino)methylideneamino)imidazole-4-carboxamide isomerase (PRMICI), EC 5.3.1.16
   1-(5-Phosphoribosyl)-5-[(5-phosphoribosylamino)methylideneamino]imidazole-4-carboxamide <-> 5-[(5-phospho-1-deoxyribulos-1-ylamino)methylideneamino]-1-(5-phosphoribosyl)imidazole-4-carboxamide  (cytosol)
   Genes: hisA [WP_016309076_1]

6. Imidazole-glycerol-3-phosphate synthase (IG3PS), EC 4.1.3.-
   L-Glutamine + 5-[(5-phospho-1-deoxyribulos-1-ylamino)methylideneamino]-1-(5-phosphoribosyl)imidazole-4-carboxamide -> 5-Amino-1-(5-Phospho-D-ribosyl)imidazole-4-carboxamide + D-erythro-1-(Imidazol-4-yl)glycerol 3-phosphate + L-Glutamate + H+  (cytosol)
   Genes: hisF [WP_016309075_1] or hisH [WP_022926456_1] or (hisF [WP_016309075_1] and hisH [WP_022926456_1])

7. Imidazoleglycerol-phosphate dehydratase (IGPDH), EC 4.2.1.19
   D-erythro-1-(Imidazol-4-yl)glycerol 3-phosphate -> H2O + 3-(Imidazol-4-yl)-2-oxopropyl phosphate  (cytosol)
   Genes: hisB [WP_016309078_1]

8. Phosphoribosylpyrophosphate synthetase (PRPPS), EC 2.7.6.1
   ATP + Alpha-D-Ribose 5-phosphate <-> AMP + H+ + 5-Phospho-alpha-D-ribose 1-diphosphate  (cytosol)
   Genes: C811_RS09150 [WP_016309277_1]

9. ATP phosphoribosyltransferase (ATPPRT), EC 2.4.2.17
   ATP + 5-Phospho-alpha-D-ribose 1-diphosphate -> Diphosphate + 1-(5-Phosphoribosyl)-ATP  (cytosol)
   Genes: hisG [WP_016309081_1]

10. Phosphoribosyl-ATP pyrophosphatase (PRATPP), EC 3.6.1.31
   H2O + 1-(5-Phosphoribosyl)-ATP -> H+ + Diphosphate + 1-(5-Phosphoribosyl)-AMP  (cytosol)
   Genes: hisI [WP_016309074_1]